Gut microbiome atlas model msp_0821: genome-scale metabolic model of [Firmicutes] bacterium CAG:313 (metagenomic species pangenome msp_0821)
An automatically built model of a metagenomic species pangenome from the Human Gut Microbiome Atlas. It has no gene rules.

The model has 1484 reactions, 1527 metabolites and 0 genes. Metabolites by compartment: cytosol 1382, boundary 144, extracellularC 1.
The model file names no subsystems; reactions are grouped by the subsystem or pathway that their identifiers have in BiGG, VMH, KEGG or MetaCyc, so a group may be only a fragment of its pathway.

Subsystems (reactions, genes):
- Reactions with no subsystem: 471, 0
- Transport: 155, 0
- Exchange and demand reactions: 136, 0
- Purine metabolism: 56, 0
- Pyrimidine metabolism: 43, 0
- Cysteine and methionine metabolism: 26, 0
- Fatty acid biosynthesis: 26, 0
- Glycolysis / Gluconeogenesis: 19, 0
- Metabolism of xenobiotics by cytochrome P450: 19, 0
- Galactose metabolism: 18, 0
- Aminoacyl-tRNA biosynthesis: 18, 0
- Phenylalanine, tyrosine and tryptophan biosynthesis: 17, 0
- Steroid hormone biosynthesis: 17, 0
- Amino sugar and nucleotide sugar metabolism: 16, 0
- Glycerophospholipid metabolism: 16, 0
- Terpenoid backbone biosynthesis: 16, 0
- Porphyrin and chlorophyll metabolism: 15, 0
- Nicotinate and nicotinamide metabolism: 15, 0
- Starch and sucrose metabolism: 14, 0
- Pentose phosphate pathway: 14, 0
- Alanine, aspartate and glutamate metabolism: 12, 0
- Pentose and glucuronate interconversions: 12, 0
- Glycerolipid metabolism: 12, 0
- One carbon pool by folate: 12, 0
- Lysine biosynthesis: 11, 0
- Drug metabolism - other enzymes: 11, 0
- Glycine, serine and threonine metabolism: 10, 0
- Arginine and proline metabolism: 10, 0
- Thiamine metabolism: 10, 0
- Pantothenate and CoA biosynthesis: 9, 0
- Citrate cycle (TCA cycle): 8, 0
- Cyanoamino acid metabolism: 8, 0
- Fructose and mannose metabolism: 8, 0
- Butanoate metabolism: 8, 0
- Peptidoglycan biosynthesis: 8, 0
- Pyruvate metabolism: 7, 0
- Ubiquinone and other terpenoid-quinone biosynthesis: 7, 0
- Sphingolipid metabolism: 7, 0
- Tryptophan metabolism: 6, 0
- Folate biosynthesis: 6, 0
- Fatty Acid Degradation: 6, 0
- Fatty acid elongation: 6, 0
- alpha-Linolenic acid metabolism: 6, 0
- Riboflavin metabolism: 5, 0
- Nitrogen metabolism: 5, 0
- Glutathione metabolism: 5, 0
- Glyoxylate and dicarboxylate metabolism: 5, 0
- Propanoate metabolism: 5, 0
- Benzoate degradation: 5, 0
- Histidine metabolism: 5, 0
- Phenylalanine metabolism: 4, 0
- D-Glutamine and D-glutamate metabolism: 4, 0
- Sulfur metabolism: 4, 0
- Phosphonate and phosphinate metabolism: 4, 0
- Inositol phosphate metabolism: 4, 0
- Lipopolysaccharide biosynthesis: 4, 0
- Primary bile acid biosynthesis: 4, 0
- Streptomycin biosynthesis: 3, 0
- Valine, leucine and isoleucine biosynthesis: 3, 0
- Tyrosine metabolism: 3, 0
- Ascorbate and aldarate metabolism: 3, 0
- Aminobenzoate degradation: 3, 0
- Valine, leucine and isoleucine degradation: 3, 0
- Selenocompound metabolism: 3, 0
- Vitamin B6 metabolism: 2, 0
- Taurine and hypotaurine metabolism: 2, 0
- D-Alanine metabolism: 2, 0
- Methane metabolism: 2, 0
- Carbon fixation in photosynthetic organisms: 2, 0
- Biotin metabolism: 2, 0
- Lysine degradation: 2, 0
- L-idonate degradation: 2, 0
- Retinol metabolism: 2, 0
- Penicillin and cephalosporin biosynthesis: 2, 0
- Steroid biosynthesis: 2, 0
- Phenylpropanoid biosynthesis: 2, 0
- Styrene degradation: 2, 0
- Limonene and pinene degradation: 2, 0
- Naphthalene degradation: 2, 0
- Ether lipid metabolism: 2, 0
- Chloroalkane and chloroalkene degradation: 2, 0
- (aminomethyl)phosphonate degradation: 1, 0
- nylon-6 oligomer degradation: 1, 0
- superoxide radicals degradation: 1, 0
- glycerol degradation V: 1, 0
- Synthesis and degradation of ketone bodies: 1, 0
- Biosynthesis of siderophore group nonribosomal peptides: 1, 0
- succinoglycan biosynthesis: 1, 0
- 4-hydroxyphenylacetate degradation: 1, 0
- sedoheptulose bisphosphate bypass: 1, 0
- L-lysine biosynthesis I: 1, 0
- C5-Branched dibasic acid metabolism: 1, 0
- beta-Alanine metabolism: 1, 0
- superpathway of seleno-compound metabolism: 1, 0
- D-Arginine and D-ornithine metabolism: 1, 0
- lactose degradation II: 1, 0
- Chlorocyclohexane and chlorobenzene degradation: 1, 0
- unsaturated, even numbered fatty acid beta-oxidation: 1, 0
- Xylene degradation: 1, 0
- Biosynthesis of ansamycins: 1, 0
- Bisphenol degradation: 1, 0
- colanic acid building blocks biosynthesis: 1, 0
- long-chain fatty acid activation: 1, 0
- N-Glycan biosynthesis: 1, 0
- Glycosphingolipid biosynthesis - ganglio series: 1, 0
- UREA CYCLE: 1, 0
- vancomycin resistance I: 1, 0
- Biosynthesis of unsaturated fatty acids: 1, 0
- Geraniol degradation: 1, 0
- heptadecane biosynthesis: 1, 0
- 9-decynoate biosynthesis: 1, 0
- superpathway of fatty acid biosynthesis II (plant): 1, 0
- palmitate biosynthesis I (animals and fungi): 1, 0
- superpathway of phospholipid biosynthesis I (bacteria): 1, 0
- Flavone and flavonol biosynthesis: 1, 0
- Drug metabolism - cytochrome P450: 1, 0
- Fluorobenzoate degradation: 1, 0
- sulfide oxidation III (persulfide dioxygenase): 1, 0
- ATP biosynthesis: 1, 0
- L-leucine degradation I: 1, 0

Biomass reaction Biomass_Bacteria: 54.613 H2O + 59.98 ATP + 0.001787 NAD + 4.5e-05 NADH + 0.000335 NADPH + 0.000112 NADP + 0.000168 CoA + 0.01128 NH3 + 0.000223 FAD + 0.000223 Pyridoxal phosphate + 0.000223 S-Adenosyl-L-methionine + 0.000279 Acetyl-CoA + 0.2557 L-Glutamate + 0.000223 Heme + 0.003008 Mn2+ + 0.5953 Glycine + 0.003008 Zn2+ + 0.4991 L-Alanine + 0.2091 GTP + 0.3334 L-Lysine + 0.2342 L-Aspartate + 0.000223 GSH + 0.00376 Sulfate + 0.2874 L-Arginine + 0.1298 CTP + 0.2557 L-Glutamine + 0.2097 L-Serine + 0.000223 TPP + 0.003008 Cu2+ + 0.1493 L-Methionine + 0.1401 UTP + 0.004512 Ca2+ + 0.05523 L-Tryptophan + 0.18 L-Phenylalanine + 0.134 L-Tyrosine + 3.1e-05 Malonyl-CoA + 9.8e-05 Succinyl-CoA + 0.08899 L-Cysteine + 0.000223 Tetrahydrofolate + 0.004512 Cl- + 0.4378 L-Leucine + 0.02481 dATP + 0.03327 Putrescine + 0.0921 L-Histidine + 0.000223 5-10-Methylenetetrahydrofolate + 0.2148 L-Proline + 0.2342 L-Asparagine + 0.003008 Co2+ + 0.4119 L-Valine + 0.2465 L-Threonine + 0.000223 10-Formyltetrahydrofolate + 0.000223 Chorismate + 0.000223 Riboflavin + 0.02561 dGTP + 0.007519 Mg + 0.006744 Spermidine + 0.2823 L-Isoleucine + 0.000223 5-Methyltetrahydrofolate + 0.02561 dCTP + 0.02481 TTP + 0.000223 Siroheme + 5.5e-05 Bactoprenyl diphosphate + 0.006767 Fe2+ + 0.006767 fe3 + 0.001345 two linked disacharide tripeptide murein units (uncrosslinked, middle of chain) + 0.000605 two disacharide linked murein units, tripeptide crosslinked tetrapeptide (A2pm->D-ala) (middle of chain) + 0.005381 two linked disacharide tetrapeptide murein units (uncrosslinked, middle of chain) + 0.005448 two disacharide linked murein units, tetrapeptide corsslinked tetrapeptide (A2pm->D-ala) (middle of chain) + 0.000673 three disacharide linked murein units (tetrapeptide crosslinked tetrapeptide (A2pm->D-ala) & tetrapeptide corsslinked tetrapeptide (A2pm->D-ala)) (middle of chain) => 59.81 ADP + 58.8062 Phosphate + 0.7498 PPi + 59.81 H+ + Biomass